Vitamin A metabolism in Streptococcus parauberis NCFD 2020
Subsystem of AGORA2 Streptococcus parauberis NCFD 2020, a genome-scale metabolic model of Streptococcus parauberis NCFD 2020, version 2.01. It holds 5 reactions and 6 genes.

1. Beta-Carotene Dioxygenase, EC 1.13.11.63, 1.14.99.36
   beta-carotene + O2 → 2 All-trans-Retinal  (cytosol)
   Genes: SPB_RS06530
   Rhea 32890; KEGG R00032; MetaNetX MNXR96222

2. Retinol Dehydrogenase (All-Trans), EC 1.1.1.1, 1.1.1.105
   NAD+ + All-trans-Retinol ⇌ H+ + NADH + All-trans-Retinal  (cytosol)
   Genes: SPB_RS03820 or adhE or SPB_RS09190
   Rhea 21287; KEGG R02124; MetaNetX MNXR103439

3. Retinol Isomerase (11-Cis), EC 5.2.1.7
   All-trans-Retinol ⇌ 11-cis-retinol  (cytosol)
   Genes: tpiA
   MetaNetX MNXR104002

4. Long-Chain-Alcohol O-Fatty-Acyltransferase, EC 2.3.1.75, 2.3.1.76, 2.3.1.135
   Palmitoyl-CoA (n-C16:0CoA) + 11-cis-retinol ⇌ 11-Cis-Retinyl-Palmitate + CoA  (cytosol)
   Genes: pta or pta
   KEGG R08381

5. Acyl-CoA:retinol O-acyltransferase
   Acyl coenzyme A + All-trans-Retinol ⇌ Retinyl Ester + CoA + H+  (cytosol)
   Genes: pta or pta

Genes: SPB_RS06530, pta, SPB_RS03820, adhE, SPB_RS09190, tpiA